Limonene and pinene degradation in Legionella pneumophila str. Corby
Subsystem of 400673.7 (emmamglass/PATHGENN), a genome-scale metabolic model of Legionella pneumophila str. Corby. It holds 5 reactions and 7 genes.
The model file names no subsystems; reactions are grouped by the subsystem or pathway that their identifiers have in BiGG, VMH, KEGG or MetaCyc, so a group may be only a fragment of its pathway.
Identifiers like lpc:LPC_1023 are KEGG genes, often of other species, which seem to stand in for this genome's matching genes.

- trans-2-Methyl-5-isopropylhexa-2,5-dienoyl-CoA + H2O <=> 3-Hydroxy-2,6-dimethyl-5-methylene-heptanoyl-CoA in the cytosol. trans-2-Methyl-5-isopropylhexa-2,5-dienoyl-CoA hydro-lyase (EC 4.2.1.17), encoded by lpc:LPC_1023 or lph:LPV_1003.
- cis-2-Methyl-5-isopropylhexa-2,5-dienoyl-CoA + H2O <=> 3-Hydroxy-2,6-dimethyl-5-methylene-heptanoyl-CoA in the cytosol. cis-2-Methyl-5-isopropylhexa-2,5-dienoyl-CoA hydro-lyase (EC 4.2.1.17), encoded by lpc:LPC_1023 or lph:LPV_1003.
- Perillyl alcohol + NAD <=> Perillaldehyde + NADH + H+ in the cytosol. Perillyl-alcohol:NAD+ oxidoreductase (EC 1.1.1.144), encoded by ag:AAC25032.
- H2O + NAD + Perillaldehyde <=> Perillic acid + NADH + 2 H+ in the cytosol. Aldehyde:NAD+ oxidoreductase (EC 1.2.1.3), encoded by bxe:Bxe_A0172 or lpf:lpl1304.
- (4S,7R)-4-Isopropenyl-7-methyl-2-oxo-oxepanone + H2O => (3S)-6-Hydroxy-3-isopropenyl-heptanoate + H+ in the cytosol. 4-isopropenyl-7-methyloxepan-2-one lactonohydrolase (EC 3.1.1.83), encoded by mrm:A7982_12321 or lmoi:VV02_08280.

Genes: lpc:LPC_1023, lph:LPV_1003, ag:AAC25032, mrm:A7982_12321, lmoi:VV02_08280, bxe:Bxe_A0172, lpf:lpl1304